Glycine, serine and threonine metabolism in Homo sapiens
Subsystem of HOP_62_Zielinski_2017_core (PhysiCelldFBA/dfba_sbml_models), a genome-scale metabolic model of Homo sapiens. It holds 4 reactions and 5 genes.
The model file names no subsystems; reactions are grouped by the subsystem or pathway that their identifiers have in BiGG, VMH, KEGG or MetaCyc, so a group may be only a fragment of its pathway.

reaction | equation | compartment | EC | gene rule | PMID
glycine C-acetyltransferase | Acetyl-CoA + Glycine <-> L-2-Amino-3-oxobutanoate + CoA | mitochondrion | 2.3.1.29, 2.3.1.37 | GCAT | -
glycine-cleavage complex (lipoylprotein), mitochondrial | Glycine + H+ + Lipoylprotein <-> S-Aminomethyldihydrolipoylprotein + CO2 | mitochondrion | 1.4.4.2 | AMT and DLD and GCSH and GLDC | -
glycine-cleavage complex (lipoylprotein) irreversible, mitochondrial | S-Aminomethyldihydrolipoylprotein + 5,6,7,8-Tetrahydrofolate -> Dihydrolipolprotein + 5,10-Methylenetetrahydrofolate + Ammonium | mitochondrion | 2.1.2.10 | AMT and DLD and GCSH and GLDC | -
glycine-cleavage complex (lipoylprotein), mitochondrial | Dihydrolipolprotein + NAD+ <-> H+ + Lipoylprotein + NADH | mitochondrion | 1.8.1.4 | AMT and DLD and GCSH and GLDC | -